Path2Models BMID000000140853: Limonene and pinene degradation
Organism: Solibacter usitatus (strain Ellin6076)
4 reactions and 5 genes.
The model assigns no subsystems; reactions are grouped by the KEGG pathway of their KEGG reaction, so a group may be only a fragment of its pathway. Arrows are two-way because the pipeline did not curate directions.

- H2O + Myrtenol + an oxidized electron acceptor <=> AH2 + dioxygen + alpha-pinene in the intracellular. alpha-Pinene dehydrogenase (EC 1.14.-.-), encoded by Acid_2780.
- H2O + pinocarveol <=> 2 H(+) + dioxygen + alpha-pinene + 2 e(-) in the intracellular. alpha-Pinene monooxygenase (EC 1.14.-.-), encoded by Acid_2780.
- H2O + perillyl aldehyde + NAD(+) <=> 2 H(+) + NADH(2-) + perillate in the intracellular. Aldehyde:NAD+ oxidoreductase (EC 1.2.1.3), encoded by Acid_0968 or Acid_1786 or Acid_5088.
- H2O + Perillyl-CoA <=> 2-Hydroxy-4-isopropenylcyclohexane-1-carboxyl-CoA in the intracellular. 2-hydroxy-4-isopropenylcyclohexane-1-carboxyl-CoA hydro-lyase (EC 4.2.1.-), encoded by Acid_0967.